SRR9206320.asm1 (Gibbons-Lab/2021_microbiome_course_data): Aromatic Compounds Degradation, B Ketoadipate pathway
Organism: an organism or community that the file does not name
5 reactions.
The model file names no subsystems; reactions are grouped by the subsystem or pathway that their identifiers have in BiGG, VMH, KEGG or MetaCyc, so a group may be only a fragment of its pathway.

1. Dehydroshikimate dehydratase (DHSKDH), EC 4.2.1.118
   3-Dehydroshikimate -> 3,4-Dihydroxybenzoate + H2O  (cytosol)

2. Protocatechuate 3 4 dioxygenase (PCADYOX), EC 1.13.11.3
   3,4-Dihydroxybenzoate + O2 -> Cis,cis-Butadiene-1,2,4-tricarboxylate + 2 H+  (cytosol)

3. 3 carboxy cis cis muconate cycloisomerase (MUCCY_kt), EC 5.5.1.2
   Cis,cis-Butadiene-1,2,4-tricarboxylate + H+ -> 4-Carboxymuconolactone  (cytosol)

4. 3-oxoadipate enol-lactone hydrolase (OXOAEL), EC 3.1.1.24
   5-Oxo-4,5-dihydrofuran-2-acetate + H2O -> 3-Oxoadipate + H+  (cytosol)

5. 3-oxoadipate CoA-transferase (3OADPCOAT), EC 2.8.3.6
   3-Oxoadipate + Succinyl-CoA -> 3-Oxoadipyl-CoA + Succinate  (cytosol)